One subsystem of Serratia_liquefaciens_S38_bc38 (TheMEMOLab/SalmonMicrobialGenomeAtlas_SMGA), a genome-scale metabolic model of Serratia liquefaciens: 3 reactions and 6 genes.

1. Superoxide Dismutase, EC 1.15.1.1
   2 H+ + 2 superoxide -> Hydrogen peroxide + O2  (cytosol)
   Genes: Serratia_liquefaciens_S38_bc38__testmultiplegenomes.RAST.CDS.2950 or Serratia_liquefaciens_S38_bc38__testmultiplegenomes.RAST.CDS.687 or Serratia_liquefaciens_S38_bc38__testmultiplegenomes.RAST.CDS.702

2. hydrogen peroxide reductase (thioredoxin), EC 1.11.1.15, 1.11.1.16
   Hydrogen peroxide + Reduced thioredoxin -> 2 H2O + Oxidized thioredoxin  (cytosol)
   Genes: Serratia_liquefaciens_S38_bc38__testmultiplegenomes.RAST.CDS.4351

3. Hydrogen-Peroxide:Hydrogen-Peroxide Oxidoreductase Ec:1.11.1.6
   2 Hydrogen peroxide -> 2 H2O + O2  (cytosol)
   Genes: Serratia_liquefaciens_S38_bc38__testmultiplegenomes.RAST.CDS.4771 or Serratia_liquefaciens_S38_bc38__testmultiplegenomes.RAST.CDS.4596

Subsystem: ROS detoxification